Pathway: Glycine, serine and threonine metabolism - Azospirillum sp. TSA2s
KEGG pathway azp00260
Organism: Azospirillum sp. TSA2s (Prokaryotes > Bacteria > Alphaproteobacteria > Azospirillum)
The steps and any description are KEGG's general ones. This genome's genes are matched to them by orthology.
Only part of this genome's gene assignments is listed here.
Class: Metabolism > Amino acid metabolism

Betaine biosynthesis, choline => betaine (module M00555, complete in this genome)
(1) Choline => Betaine aldehyde. Choline + Acceptor <=> Betaine aldehyde + Reduced acceptor (R01025, EC 1.1.99.1). Catalysed by choline dehydrogenase: betA (E6C67_22520).
(2) Betaine aldehyde => Betaine. Betaine aldehyde + NAD+ + H2O <=> Betaine + NADH + 2 H+ (R02565, EC 1.2.1.8). Catalysed by betaine-aldehyde dehydrogenase: betB (E6C67_22525). Alternatively: Betaine aldehyde + NADP+ + H2O <=> Betaine + NADPH + 2 H+ (R02566, EC 1.2.1.8). Catalysed by betaine-aldehyde dehydrogenase: betB.

Ectoine degradation, ectoine => aspartate (module M00919, complete in this genome)
(1) Ectoine => N(alpha)-Acetyl-L-2,4-diaminobutyrate. Ectoine + H2O <=> N(alpha)-Acetyl-L-2,4-diaminobutyrate (R09800, EC 3.5.4.44). Catalysed by ectoine hydrolase: doeA (E6C67_06275).
(2) N(alpha)-Acetyl-L-2,4-diaminobutyrate => L-2,4-Diaminobutanoate. N(alpha)-Acetyl-L-2,4-diaminobutyrate + H2O <=> L-2,4-Diaminobutanoate + Acetate (R09801, EC 3.5.1.125). Catalysed by N2-acetyl-L-2,4-diaminobutanoate deacetylase: doeB (E6C67_06280).
(3) L-2,4-Diaminobutanoate => L-Aspartate 4-semialdehyde. Reaction R06977.
(4) L-Aspartate 4-semialdehyde => L-Aspartate. Reaction R09805.

Serine biosynthesis, glycerate-3P => serine (module M00020, partly present)
(1) 3-Phospho-D-glycerate <=> 3-Phosphonooxypyruvate. 3-Phospho-D-glycerate + NAD+ <=> 3-Phosphonooxypyruvate + NADH + H+ (R01513, EC 1.1.1.95). Catalysed by D-3-phosphoglycerate dehydrogenase / 2-oxoglutarate reductase: serA (E6C67_32415).
(2) 3-Phosphonooxypyruvate <=> O-Phospho-L-serine. Reaction R04173.
(3) O-Phospho-L-serine => L-Serine. O-Phospho-L-serine + H2O <=> L-Serine + Orthophosphate (R00582, EC 3.1.3.3). Catalysed by phosphoserine phosphatase: serB (E6C67_24130).

Further reactions
O-Phospho-L-homoserine => L-Threonine. O-Phospho-L-homoserine + H2O <=> L-Threonine + Orthophosphate (R01466, EC 4.2.3.1). Catalysed by threonine synthase: E6C67_31940.
[Protein]-S8-aminomethyldihydrolipoyllysine + Tetrahydrofolate <=> Dihydrolipoylprotein + 5,10-Methylenetetrahydrofolate + Ammonia (R04125, EC 2.1.2.10). Catalysed by glycine cleavage system T protein (aminomethyltransferase): gcvT (E6C67_34905).
5-Hydroxyectoine <=> (2S,3S)-2-Acetamido-3-hydroxy-4-aminobutyrate. 5-Hydroxyectoine + H2O <=> (2S,3S)-2-Acetamido-3-hydroxy-4-aminobutyrate (R13638, EC 3.5.4.44). Catalysed by ectoine hydrolase: doeA.
(2S,3S)-2-Acetamido-3-hydroxy-4-aminobutyrate => 4-Amino-L-allothreonine. (2S,3S)-2-Acetamido-3-hydroxy-4-aminobutyrate + H2O <=> 4-Amino-L-allothreonine + Acetate (R13639, EC 3.5.1.125). Catalysed by N2-acetyl-L-2,4-diaminobutanoate deacetylase: doeB.
L-Threonine <=> Glycine. L-Threonine <=> Glycine + Acetaldehyde (R00751, EC 4.1.2.48). Catalysed by threonine aldolase: E6C67_00575.
Glycine <=> Glyoxylate. Glycine + 2-Oxoglutarate <=> Glyoxylate + L-Glutamate (R00372, EC 2.6.1.44). Catalysed by alanine-glyoxylate transaminase / serine-glyoxylate transaminase / serine-pyruvate transaminase: E6C67_10255.
Glycine => 5-Aminolevulinate. Succinyl-CoA + Glycine <=> 5-Aminolevulinate + CoA + CO2 (R00830, EC 2.3.1.37). Catalysed by 5-aminolevulinate synthase: hemA (E6C67_29265).
Glycine <=> L-Allothreonine. L-Allothreonine <=> Glycine + Acetaldehyde (R06171, EC 4.1.2.48). Catalysed by threonine aldolase: E6C67_00575.
L-Serine <=> Hydroxypyruvate. L-Serine + Pyruvate <=> Hydroxypyruvate + L-Alanine (R00585, EC 2.6.1.51). Catalysed by alanine-glyoxylate transaminase / serine-glyoxylate transaminase / serine-pyruvate transaminase: E6C67_10255.
L-Serine <=> Glycine. L-Serine + Glyoxylate <=> Hydroxypyruvate + Glycine (R00588, EC 2.6.1.45). Catalysed by alanine-glyoxylate transaminase / serine-glyoxylate transaminase / serine-pyruvate transaminase: E6C67_10255.
L-Serine => L-Tryptophan. L-Serine + Indoleglycerol phosphate <=> L-Tryptophan + D-Glyceraldehyde 3-phosphate + H2O (R02722, EC 4.2.1.20). Catalysed by tryptophan synthase alpha chain: E6C67_28495.
2-Phospho-D-glycerate <=> 3-Phospho-D-glycerate (R01518, EC 5.4.2.11). Catalysed by 2,3-bisphosphoglycerate-dependent phosphoglycerate mutase: gpmA (E6C67_19660); 2,3-bisphosphoglycerate-dependent phosphoglycerate mutase: E6C67_13525.

Other genes on the map
gcvH (E6C67_34900): glycine cleavage system H protein [K02437]

Modules complete in this genome
Betaine biosynthesis, choline => betaine (M00555)
Ectoine degradation, ectoine => aspartate (M00919)
